akk_GCF_000020225.1 (Zhangjyfree/fast-mic-manuscript): oleandomycin activation/inactivation
Organism: an organism or community that the file does not name
3 reactions and 3 genes.

reaction | equation | compartment | EC | gene rule | PMID
rxn00062_c0: ATP phosphohydrolase (protein-secreting) | H2O + ATP → Phosphate + H+ + ADP | cytosol | 7.1.2.2 | NC_010655_1_511 | -
rxn05641_c0: xenobiotic-transporting ATPase | H2O [cytosol] + ATP [cytosol] + Puromycin [cytosol] → Phosphate [cytosol] + H+ [cytosol] + ADP [cytosol] + Puromycin [extracellular space] | several | 7.6.2.2 | NC_010655_1_157 or NC_010655_1_158 | -
rxn18865_c0: Clavulanate-exporting ATPase | H2O [cytosol] + ATP [cytosol] + Clavulanate [cytosol] → Phosphate [cytosol] + H+ [cytosol] + ADP [cytosol] + Clavulanate [extracellular space] | several | 7.6.2.2 | NC_010655_1_157 or NC_010655_1_158 | -